One subsystem of AGORA2 Staphylococcus aureus M0210, a genome-scale metabolic model of Staphylococcus aureus M0210, version 2.01: 67 reactions and 30 genes.

1. 2,3-Cyclic UMP 3-nucleotidohydrolase, EC 3.1.4.16
   2,3-cyclic UMP(1-) + Water → 3-UMP(2-) + proton  (cytosol)
   Genes: B954_RS16715 or B954_RS12890
   MetaNetX MNXR34

2. 2,3-Cyclic CMP 3-nucleotidohydrolase, EC 3.1.4.16
   2,3-Cyclic CMP + Water → 3-cmp + proton  (cytosol)
   Genes: B954_RS16715 or B954_RS12890
   MetaNetX MNXR35

3. 2,3-Cyclic AMP 3-nucleotidohydrolase, EC 3.1.4.16
   2,3-Cyclic AMP + Water → 3-AMP(2-) + proton  (cytosol)
   Genes: B954_RS12890 or B954_RS16715
   MetaNetX MNXR36

4. 2,3-Cyclic GMP 3-nucleotidohydrolase, EC 3.1.4.16
   2,3-Cyclic GMP + Water → 3-GMP + proton  (cytosol)
   Genes: B954_RS16715 or B954_RS12890
   MetaNetX MNXR37

5. Adenylate Kinase, EC 2.7.4.3
   AMP + ATP ⇌ 2 ADP  (cytosol)
   Genes: 1224921.3.1135_17.peg
   Rhea 12976; KEGG R00127; MetaNetX MNXR95450

6. adenylate kinase (Inorganic triphosphate), EC 2.7.4.3
   AMP + triphosphate(5-) ⇌ ADP + Diphosphate  (cytosol)
   Genes: B954_RS09875
   MetaNetX MNXR480

7. Adentylate Kinase (GTP), EC 2.7.4.10, 2.7.4.4
   AMP + GTP ⇌ ADP + GDP  (cytosol)
   Genes: 1224921.3.1135_17.peg
   MetaNetX MNXR95452

8. Adenylate Cyclase, EC 4.6.1.1
   ATP → 3,5-cyclic AMP(1-) + Diphosphate  (cytosol)
   Genes: B954_RS16615 or B954_RS16615
   Rhea 15392; KEGG R00089; MetaNetX MNXR95444

9. ADPribose Diphosphatase, EC 3.6.1.13
   ADPribose + Water → AMP + 2 proton + alpha-D-Ribose 5-phosphate  (cytosol)
   Genes: B954_RS05950
   MetaNetX MNXR95480

10. 3, 5-Bisphosphate Nucleotidase, EC 3.1.3.7, 3.1.3.97
   Water + adenosine 3,5-bismonophosphate(4-) → AMP + hydrogenphosphate  (cytosol)
   Rhea 10043; KEGG R00188; MetaNetX MNXR96321

11. ATPcytidine 5-Phosphotransferase, EC 2.7.1.213, 2.7.1.48
   ATP + Cytidine → ADP + CMP + proton  (cytosol)
   Genes: B954_RS06495
   Rhea 24677; KEGG R00513; MetaNetX MNXR97041

12. cytidine kinase (GTP), EC 2.7.1.213, 2.7.1.48
   Cytidine + GTP → CMP + GDP + proton  (cytosol)
   Genes: B954_RS06495
   Rhea 28165; KEGG R00517; MetaNetX MNXR97042

13. Cytidylate Kinase (CMP), EC 2.7.4.14, 2.7.4.25
   ATP + CMP ⇌ ADP + CDP  (cytosol)
   Genes: B954_RS05840
   Rhea 11603; KEGG R00512; MetaNetX MNXR97047

14. adenylate kinase (CTP)
   AMP + CTP ⇌ ADP + CDP  (cytosol)
   Genes: 1224921.3.1135_17.peg

15. Nucleoside-Diphosphate Kinase (ATP:CDP), EC 2.7.4.6
   ATP + CDP ⇌ ADP + CTP  (cytosol)
   Genes: B954_RS05800
   Rhea 25240; KEGG R00570; MetaNetX MNXR101936

16. ribonucleoside-triphosphate reductase (CTP), EC 1.17.4.2
   CTP + Reduced thioredoxin → dCTP + Water + Oxidized thioredoxin  (cytosol)
   Genes: B954_RS11770
   KEGG R02022; MetaNetX MNXR104076

17. adenylate kinase (dCTP)
   AMP + dCTP ⇌ ADP + dCDP  (cytosol)
   Genes: 1224921.3.1135_17.peg

18. Cytidylate Kinase (dCMP), EC 2.7.4.13, 2.7.4.14, 2.7.4.25
   ATP + dCMP ⇌ ADP + dCDP  (cytosol)
   Genes: B954_RS05840
   Rhea 25097; KEGG R01665; MetaNetX MNXR97053

19. Nucleoside-Diphosphate Kinase (ATP:dCDP), EC 2.7.4.6
   ATP + dCDP ⇌ ADP + dCTP  (cytosol)
   Genes: B954_RS05800
   Rhea 27681; KEGG R02326; MetaNetX MNXR101939

20. Ribonucleoside-Diphosphate Reductase (CDP), EC 1.17.4.1
   CDP + Reduced thioredoxin → dCDP + Water + Oxidized thioredoxin  (cytosol)
   Genes: B954_RS15735 and B954_RS15730 and B954_RS15740
   KEGG R02024; MetaNetX MNXR104064

21. Deoxyuridine Kinase (ATP:Deoxyuridine), EC 2.7.1.145, 2.7.1.21
   ATP + Deoxyuridine → ADP + dUMP + proton  (cytosol)
   Genes: B954_RS09345
   Rhea 28209; KEGG R02099; MetaNetX MNXR97817

22. Thymidylate Synthase, EC 2.1.1.45
   dUMP + 5,10-Methylenetetrahydrofolate → 7,8-Dihydrofolate + dTMP  (cytosol)
   Genes: 1224921.3.312_20.peg
   KEGG R02101; MetaNetX MNXR104889

23. DTMP Kinase, EC 2.7.4.12, 2.7.4.13, 2.7.4.9
   ATP + dTMP → ADP + dTDP  (cytosol)
   Genes: B954_RS14420
   Rhea 13520; KEGG R02094; MetaNetX MNXR97804

24. adenylate kinase (dTTP)
   AMP + dTTP ⇌ ADP + dTDP  (cytosol)
   Genes: 1224921.3.1135_17.peg

25. Nucleoside-Diphosphate Kinase (ATP:dTDP), EC 2.7.4.6
   ATP + dTDP ⇌ ADP + dTTP  (cytosol)
   Genes: B954_RS05800
   Rhea 27685; KEGG R02093; MetaNetX MNXR101937

26. Deoxyuridine Phosphorylase, EC 2.4.2.1, 2.4.2.2, 2.4.2.3, 2.4.2.4
   Deoxyuridine + hydrogenphosphate ⇌ 2-Deoxy-D-ribose 1-phosphate + uracil  (cytosol)
   Genes: (B954_RS12845 or B954_RS09440) or B954_RS09430
   Rhea 22827; KEGG R02484; MetaNetX MNXR97818

27. Inosine hydrolase, EC 3.2.2.8
   Water + Inosine → Hypoxanthine + D-ribose  (cytosol)
   Genes: B954_RS13365
   MetaNetX MNXR69281

28. Nucleoside-Diphosphate Kinase (ATP:GDP), EC 2.7.4.6
   ATP + GDP ⇌ ADP + GTP  (cytosol)
   Genes: B954_RS05800
   Rhea 27689; KEGG R00330; MetaNetX MNXR96119

29. Nucleoside-Diphosphate Kinase (ATP:UDP), EC 2.7.4.6
   ATP + UDP ⇌ ADP + UTP  (cytosol)
   Genes: 1224921.3.353_16.peg
   Rhea 25101; KEGG R00156; MetaNetX MNXR101935

30. CTP Synthase (NH3), EC 6.3.4.2
   ATP + Ammonium + UTP → ADP + CTP + 2 proton + hydrogenphosphate  (cytosol)
   Genes: B954_RS09385
   Rhea 16600; KEGG R00571; MetaNetX MNXR96944

31. UTPcytidine 5-phosphotransferase, EC 2.7.1.48
   Cytidine + UTP → CMP + proton + UDP  (cytosol)
   Genes: B954_RS06495
   MetaNetX MNXR73672

32. ribonucleoside-triphosphate reductase (UTP), EC 1.17.4.2
   Reduced thioredoxin + UTP → dUTP + Water + Oxidized thioredoxin  (cytosol)
   Genes: B954_RS11770
   KEGG R02023; MetaNetX MNXR104079

33. adenylate kinase (dUTP)
   AMP + dUTP ⇌ ADP + dUDP  (cytosol)
   Genes: 1224921.3.1135_17.peg

34. Nucleoside-Diphosphate Kinase (ATP:dUDP), EC 2.7.4.6
   ATP + dUDP ⇌ ADP + dUTP  (cytosol)
   Genes: B954_RS05800
   Rhea 28585; KEGG R02331; MetaNetX MNXR101938

35. Uridine triphosphate:AMP phosphotransferase, EC 2.7.4.10
   AMP + UTP ⇌ ADP + UDP  (cytosol)
   Genes: 1224921.3.1135_17.peg
   MetaNetX MNXR73615

36. 5-Nucleotidase (AMP), EC 3.1.3.5
   AMP + Water → Adenosine + hydrogenphosphate  (cytosol)
   Genes: B954_RS12370
   Rhea 29378; KEGG R00183; MetaNetX MNXR102037

37. Purine-Nucleoside Phosphorylase (Adenosine), EC 2.4.2.1
   Adenosine + hydrogenphosphate ⇌ Adenine + alpha-D-Ribose 1-phosphate  (cytosol)
   Genes: B954_RS09440 or B954_RS12845
   Rhea 27645; KEGG R01561; MetaNetX MNXR103343

38. Purine-Nucleoside Phosphorylase (Xanthosine), EC 2.4.2.-, 2.4.2.1
   hydrogenphosphate + xanthosine ⇌ alpha-D-Ribose 1-phosphate + Xanthine  (cytosol)
   Genes: B954_RS12845 or B954_RS09440
   Rhea 27641; KEGG R02297; MetaNetX MNXR103349

39. Ribonucleoside-Diphosphate Reductase (ADP), EC 1.17.4.1
   ADP + Reduced thioredoxin → dADP + Water + Oxidized thioredoxin  (cytosol)
   Genes: B954_RS15740 and B954_RS15730 and B954_RS15735
   KEGG R02017; MetaNetX MNXR104060

40. adenylate kinase (dATP)
   AMP + dATP ⇌ ADP + dADP  (cytosol)
   Genes: 1224921.3.1135_17.peg

41. guanylate kinase (GMPdATP), EC 2.7.4.8
   dATP + GMP ⇌ dADP + GDP  (cytosol)
   Genes: B954_RS04520
   MetaNetX MNXR69139

42. Nucleoside-Diphosphate Kinase (ATP:dADP), EC 2.7.4.6
   ATP + dADP ⇌ ADP + dATP  (cytosol)
   Genes: B954_RS05800
   Rhea 27677; KEGG R01137; MetaNetX MNXR101940

43. ATP:AMP Phosphotransferase Ec:2.7.4.11
   ATP + dAMP(2-) ⇌ ADP + dADP  (cytosol)
   Genes: B954_RS09875
   MetaNetX MNXR68634

44. Ribonucleoside-Diphosphate Reductase (GDP), EC 1.17.4.1
   GDP + Reduced thioredoxin → dGDP + Water + Oxidized thioredoxin  (cytosol)
   Genes: B954_RS15735 and B954_RS15730 and B954_RS15740
   KEGG R02019; MetaNetX MNXR104062

45. adenylate kinase (dGTP)
   AMP + dGTP ⇌ ADP + dGDP  (cytosol)
   Genes: 1224921.3.1135_17.peg

46. Deoxyguanylate Kinase (dGMP:ATP), EC 2.7.4.12, 2.7.4.13, 2.7.4.8
   ATP + dGMP ⇌ ADP + dGDP  (cytosol)
   Genes: B954_RS04520
   Rhea 12700; KEGG R02090; MetaNetX MNXR97320

47. Nucleoside-Diphosphate Kinase (ATP:dGDP), EC 2.7.4.6
   ATP + dGDP ⇌ ADP + dGTP  (cytosol)
   Genes: B954_RS05800
   Rhea 27693; KEGG R01857; MetaNetX MNXR96118

48. Ribonucleoside-Diphosphate Reductase (UDP), EC 1.17.4.1
   Reduced thioredoxin + UDP → dUDP + Water + Oxidized thioredoxin  (cytosol)
   Genes: B954_RS15740 and B954_RS15730 and B954_RS15735
   KEGG R02018; MetaNetX MNXR104066

49. ribonucleoside-triphosphate reductase (ATP), EC 1.17.4.2
   ATP + Reduced thioredoxin → dATP + Water + Oxidized thioredoxin  (cytosol)
   Genes: B954_RS11770
   KEGG R02014; MetaNetX MNXR104070

50. ribonucleoside-triphosphate reductase (GTP), EC 1.17.4.2
   GTP + Reduced thioredoxin → dGTP + Water + Oxidized thioredoxin  (cytosol)
   Genes: B954_RS11770
   KEGG R02020; MetaNetX MNXR104073

51. Thymidine Kinase (ATP:Thymidine), EC 2.7.1.145, 2.7.1.21
   ATP + Thymidine → ADP + dTMP + proton  (cytosol)
   Genes: B954_RS09345
   KEGG R01567; MetaNetX MNXR104885

52. uridylate kinase (UMP), EC 2.7.4.22
   ATP + UMP → ADP + UDP  (cytosol)

53. Adenylosuccinate Synthase, EC 6.3.4.4
   L-aspartate + GTP + IMP → N6-(1,2-Dicarboxyethyl)-AMP + GDP + 2 proton + hydrogenphosphate  (cytosol)
   Genes: 1224921.3.1631.peg
   Rhea 15756; KEGG R01135; MetaNetX MNXR95495

54. ITPcytidine 5-phosphotransferase, EC 2.7.4.14
   Cytidine + ITP(3-) → CMP + proton + IDP(3-)  (cytosol)
   Genes: B954_RS05840
   MetaNetX MNXR73711

55. Nucleoside-Diphosphate Kinase (ATP:IDP), EC 2.7.4.6
   ATP + IDP(3-) ⇌ ADP + ITP(3-)  (cytosol)
   Genes: B954_RS05800
   Rhea 30350; KEGG R00722; MetaNetX MNXR101941

56. Deoxyadenosine Kinase, EC 2.7.1.145, 2.7.1.74, 2.7.1.76
   ATP + 2-deoxyadenosine → ADP + dAMP(2-) + proton  (cytosol)
   Genes: (B954_RS14875 or B954_RS14880) and (B954_RS14875 or B954_RS14880)
   Rhea 23455; KEGG R02089; MetaNetX MNXR97079

57. 5-Nucleotidase (dAMP), EC 3.1.3.5, 3.1.3.89
   dAMP(2-) + Water → 2-deoxyadenosine + hydrogenphosphate  (cytosol)
   Genes: B954_RS12370
   Rhea 29374; KEGG R02088; MetaNetX MNXR102036

58. Guanylate Kinase (GMP:ATP), EC 2.7.4.8
   ATP + GMP ⇌ ADP + GDP  (cytosol)
   Genes: B954_RS04520
   Rhea 20783; KEGG R00332; MetaNetX MNXR100144

59. GMP Reductase, EC 1.7.1.7
   GMP + 2 proton + Nicotinamide adenine dinucleotide phosphate - reduced → IMP + Nicotinamide adenine dinucleotide phosphate + Ammonium  (cytosol)
   Genes: 1224921.3.225.peg
   Rhea 17188; KEGG R01134; MetaNetX MNXR100382

60. IMP Dehydrogenase, EC 1.1.1.205
   Water + IMP + Nicotinamide adenine dinucleotide → proton + Nicotinamide adenine dinucleotide - reduced + Xanthosine 5-phosphate  (cytosol)
   Genes: 1224921.3.1989_21.peg
   Rhea 11711; KEGG R01130; MetaNetX MNXR100830

61. GMP Synthase, EC 6.3.5.2
   ATP + L-glutamine + Water + Xanthosine 5-phosphate → AMP + L-glutamate + GMP + 2 proton + Diphosphate  (cytosol)
   Genes: 1224921.3.1988_17.peg
   Rhea 11683; KEGG R01231; MetaNetX MNXR100384

62. 5-Nucleotidase (GMP), EC 3.1.3.5
   GMP + Water → Guanosine + hydrogenphosphate  (cytosol)
   Genes: B954_RS12370
   Rhea 27717; KEGG R01227; MetaNetX MNXR100381

63. Guanosine ribohydrolase, EC 3.2.2.1
   Guanosine + Water → Guanine + D-ribose  (cytosol)
   Genes: B954_RS13365
   MetaNetX MNXR69180

64. 5-Nucleotidase (XMP), EC 3.1.3.5
   Water + Xanthosine 5-phosphate → hydrogenphosphate + xanthosine  (cytosol)
   Genes: B954_RS12370
   Rhea 28533; KEGG R02719; MetaNetX MNXR102029

65. Xanthosine hydrolase, EC 3.2.2.8
   Water + xanthosine → D-ribose + Xanthine  (cytosol)
   Genes: B954_RS13365
   MetaNetX MNXR70077

66. 5-Nucleotidase (dGMP), EC 3.1.3.5, 3.1.3.89
   dGMP + Water → Deoxyguanosine + hydrogenphosphate  (cytosol)
   Genes: B954_RS12370
   Rhea 29382; KEGG R01968; MetaNetX MNXR102038

67. ATP:Deoxyguanosine 5-Phosphotransferase, EC 2.7.1.113
   ATP + Deoxyguanosine → ADP + dGMP + proton  (cytosol)
   Genes: (B954_RS14875 or B954_RS14880) and (B954_RS14875 or B954_RS14880)
   MetaNetX MNXR1527

Genes: B954_RS16715, B954_RS12890, 1224921.3.1135_17.peg, B954_RS09875, B954_RS16615, B954_RS05950, 1224921.3.1631.peg, B954_RS09385, B954_RS06495, B954_RS05840, B954_RS14875, B954_RS14880, B954_RS04520, B954_RS14420, B954_RS09345, B954_RS12845, B954_RS09440, B954_RS09430, 1224921.3.225.peg, 1224921.3.1988_17.peg, B954_RS13365, 1224921.3.1989_21.peg, B954_RS05800, 1224921.3.353_16.peg, B954_RS12370, B954_RS15740, B954_RS15730, B954_RS15735, B954_RS11770, 1224921.3.312_20.peg

Subsystem: Nucleotide interconversion